Pathway: Biosynthesis of nucleotide sugars - Eikenella exigua
KEGG pathway eex01250
Organism: Eikenella exigua (Prokaryotes > Bacteria > Betaproteobacteria > Eikenella)
Genes are placed on KEGG's reference pathway by orthology. The organism may not use every step.
Class: Pathway map

[UDP-MurNAc biosynthesis, Fru-6P => UDP-MurNAc (module M00995, complete in this genome)]
Step 1: D-Fructose 6-phosphate => D-Glucosamine 6-phosphate. L-Glutamine + D-Fructose 6-phosphate <=> L-Glutamate + D-Glucosamine 6-phosphate (R00768, EC 2.6.1.16). Catalysed by glutamine---fructose-6-phosphate transaminase (isomerizing): glmS (EZJ17_03145).
Step 2: D-Glucosamine 6-phosphate => alpha-D-Glucosamine 1-phosphate. alpha-D-Glucosamine 1-phosphate <=> D-Glucosamine 6-phosphate (R02060, EC 5.4.2.10). Catalysed by phosphoglucosamine mutase: glmM (EZJ17_07235).
Step 3: alpha-D-Glucosamine 1-phosphate => N-Acetyl-alpha-D-glucosamine 1-phosphate. Acetyl-CoA + alpha-D-Glucosamine 1-phosphate <=> CoA + N-Acetyl-alpha-D-glucosamine 1-phosphate (R05332, EC 2.3.1.157). Catalysed by bifunctional UDP-N-acetylglucosamine pyrophosphorylase / glucosamine-1-phosphate N-acetyltransferase: glmU (EZJ17_07490).
Step 4: N-Acetyl-alpha-D-glucosamine 1-phosphate => UDP-N-acetyl-alpha-D-glucosamine. UTP + N-Acetyl-alpha-D-glucosamine 1-phosphate <=> Diphosphate + UDP-N-acetyl-alpha-D-glucosamine (R00416, EC 2.7.7.23). Catalysed by bifunctional UDP-N-acetylglucosamine pyrophosphorylase / glucosamine-1-phosphate N-acetyltransferase: glmU.
Step 5: UDP-N-acetyl-alpha-D-glucosamine => UDP-N-acetyl-3-(1-carboxyvinyl)-D-glucosamine. Phosphoenolpyruvate + UDP-N-acetyl-alpha-D-glucosamine <=> UDP-N-acetyl-3-(1-carboxyvinyl)-D-glucosamine + Orthophosphate (R00660, EC 2.5.1.7). Catalysed by UDP-N-acetylglucosamine 1-carboxyvinyltransferase: murA (EZJ17_03400).
Step 6: UDP-N-acetyl-3-(1-carboxyvinyl)-D-glucosamine => UDP-N-acetylmuramate. UDP-N-acetylmuramate + NAD+ <=> UDP-N-acetyl-3-(1-carboxyvinyl)-D-glucosamine + NADH + H+ (R03191, EC 1.3.1.98). Catalysed by UDP-N-acetylmuramate dehydrogenase: murB (EZJ17_00925). Alternatively: UDP-N-acetylmuramate + NADP+ <=> UDP-N-acetyl-3-(1-carboxyvinyl)-D-glucosamine + NADPH + H+ (R03192, EC 1.3.1.98). Catalysed by UDP-N-acetylmuramate dehydrogenase: murB.

[ADP-LDmanHep biosynthesis, sedoheptulose-7P => ADP-LDmanHep (module M00064, complete in this genome)]
Step 1: Sedoheptulose 7-phosphate <=> D-glycero-beta-D-manno-Heptose 7-phosphate (R05645, EC 5.3.1.28). Catalysed by D-sedoheptulose 7-phosphate isomerase: EZJ17_06920.
Step 2: D-glycero-beta-D-manno-Heptose 7-phosphate => D-glycero-beta-D-manno-Heptose 1,7-bisphosphate. ATP + D-glycero-beta-D-manno-Heptose 7-phosphate <=> ADP + D-glycero-beta-D-manno-Heptose 1,7-bisphosphate (R05646, EC 2.7.1.167). Catalysed by D-glycero-beta-D-manno-heptose-7-phosphate kinase: rfaE1 (EZJ17_04555).
Step 3: D-glycero-beta-D-manno-Heptose 1,7-bisphosphate => D-glycero-beta-D-manno-Heptose 1-phosphate. D-glycero-beta-D-manno-Heptose 1,7-bisphosphate + H2O <=> D-glycero-beta-D-manno-Heptose 1-phosphate + Orthophosphate (R05647, EC 3.1.3.82). Catalysed by D-glycero-D-manno-heptose 1,7-bisphosphate phosphatase: gmhB (EZJ17_02755).
Step 4: D-glycero-beta-D-manno-Heptose 1-phosphate => ADP-D-glycero-beta-D-manno-heptose. ATP + D-glycero-beta-D-manno-Heptose 1-phosphate <=> Diphosphate + ADP-D-glycero-beta-D-manno-heptose (R05644, EC 2.7.7.70). Catalysed by D-glycero-beta-D-manno-heptose 1-phosphate adenylyltransferase: EZJ17_00225.
Step 5: ADP-D-glycero-beta-D-manno-heptose <=> ADP-L-glycero-beta-D-manno-heptose (R05176, EC 5.1.3.20). Catalysed by ADP-L-glycero-D-manno-heptose 6-epimerase: rfaD (EZJ17_01385).

[CMP-KDO biosynthesis, ribulose-5P => CMP-KDO (module M00063, complete in this genome)]
Step 1: D-Ribulose 5-phosphate => D-Arabinose 5-phosphate. D-Arabinose 5-phosphate <=> D-Ribulose 5-phosphate (R01530, EC 5.3.1.13). Catalysed by arabinose-5-phosphate isomerase: EZJ17_03560.
Step 2: D-Arabinose 5-phosphate => 3-Deoxy-D-manno-octulosonate 8-phosphate. 3-Deoxy-D-manno-octulosonate 8-phosphate + Orthophosphate <=> Phosphoenolpyruvate + D-Arabinose 5-phosphate + H2O (R03254, EC 2.5.1.55). Catalysed by 2-dehydro-3-deoxyphosphooctonate aldolase (KDO 8-P synthase): EZJ17_06700.
Step 3: 3-Deoxy-D-manno-octulosonate 8-phosphate => 3-Deoxy-D-manno-octulosonate. 3-Deoxy-D-manno-octulosonate 8-phosphate + H2O <=> 3-Deoxy-D-manno-octulosonate + Orthophosphate (R03350, EC 3.1.3.45). Catalysed by 3-deoxy-D-manno-octulosonate 8-phosphate phosphatase (KDO 8-P phosphatase): EZJ17_09205.
Step 4: 3-Deoxy-D-manno-octulosonate => CMP-3-deoxy-D-manno-octulosonate. CTP + 3-Deoxy-D-manno-octulosonate <=> Diphosphate + CMP-3-deoxy-D-manno-octulosonate (R03351, EC 2.7.7.38). Catalysed by 3-deoxy-manno-octulosonate cytidylyltransferase (CMP-KDO synthetase): kdsB (EZJ17_04140).

[dTDP-L-Rha biosynthesis, Glc-1P => dTDP-L-Rha (module M00793, complete in this genome)]
Step 1: D-Glucose 1-phosphate => dTDP-glucose. dTTP + D-Glucose 1-phosphate <=> Diphosphate + dTDP-glucose (R02328, EC 2.7.7.24). Catalysed by glucose-1-phosphate thymidylyltransferase: EZJ17_02540.
Step 2: dTDP-glucose => dTDP-4-oxo-6-deoxy-D-glucose. dTDP-glucose <=> dTDP-4-oxo-6-deoxy-D-glucose + H2O (R06513, EC 4.2.1.46). Catalysed by dTDP-glucose 4,6-dehydratase: rfbB (EZJ17_02550).
Step 3: dTDP-4-oxo-6-deoxy-D-glucose <=> dTDP-4-dehydro-beta-L-rhamnose (R06514, EC 5.1.3.13). Catalysed by dTDP-4-dehydrorhamnose 3,5-epimerase: rfbC (EZJ17_02760).
Step 4: dTDP-4-dehydro-beta-L-rhamnose => dTDP-L-rhamnose. dTDP-L-rhamnose + NADP+ <=> dTDP-4-dehydro-beta-L-rhamnose + NADPH + H+ (R02777, EC 1.1.1.133). Catalysed by dTDP-4-dehydrorhamnose reductase: rfbD (EZJ17_02525).

[UDP-MurNAc biosynthesis, anhMurNAc => UDP-MurNAc (module M00996, complete in this genome)]
Step 1: 1,6-Anhydro-N-acetyl-beta-muramate => N-Acetylmuramic acid 6-phosphate. ATP + 1,6-Anhydro-N-acetyl-beta-muramate + H2O <=> ADP + N-Acetylmuramic acid 6-phosphate (R12755, EC 2.7.1.170). Catalysed by anhydro-N-acetylmuramic acid kinase: EZJ17_03260.
Step 2: N-Acetylmuramic acid 6-phosphate => N-Acetylmuramate. N-Acetylmuramic acid 6-phosphate + H2O <=> N-Acetylmuramate + Orthophosphate (R11785, EC 3.1.3.105). Catalysed by N-acetyl-D-muramate 6-phosphate phosphatase: EZJ17_04965.
Step 3: N-Acetylmuramate => N-Acetylmuramic acid alpha-1-phosphate. N-Acetylmuramate + ATP <=> N-Acetylmuramic acid alpha-1-phosphate + ADP (R11024, EC 2.7.1.221). Catalysed by N-acetylmuramate 1-kinase: EZJ17_05940.
Step 4: N-Acetylmuramic acid alpha-1-phosphate => UDP-N-acetylmuramate. N-Acetylmuramic acid alpha-1-phosphate + UTP <=> UDP-N-acetylmuramate + Diphosphate (R11025, EC 2.7.7.99). Catalysed by N-acetyl-alpha-D-muramate 1-phosphate uridylyltransferase: EZJ17_05325.

[UDP-Glc biosynthesis, Glc => UDP-Glc (module M00549, partly present)]
Step 1: alpha-D-Glucose => alpha-D-Glucose 6-phosphate. Reaction R01786 or R02189. No gene is listed for this step.
Step 2: alpha-D-Glucose 6-phosphate => D-Glucose 1-phosphate. D-Glucose 1-phosphate <=> alpha-D-Glucose 6-phosphate (R00959, EC 5.4.2.2). Catalysed by phosphomannomutase / phosphoglucomutase: EZJ17_04435.
Step 3: D-Glucose 1-phosphate => UDP-glucose. UTP + D-Glucose 1-phosphate <=> Diphosphate + UDP-glucose (R00289, EC 2.7.7.9). Catalysed by UTP--glucose-1-phosphate uridylyltransferase: galU (EZJ17_08640).

[GDP-DDmanHep biosynthesis, sedoheptulose-7P => GDP-DDmanHep (module M01028, partly present)]
Step 1: Sedoheptulose 7-phosphate <=> D-glycero-alpha-D-manno-Heptose 7-phosphate (R09769, EC 5.3.1.28). Catalysed by D-sedoheptulose 7-phosphate isomerase: EZJ17_06920.
Step 2: D-glycero-alpha-D-manno-Heptose 7-phosphate => D-glycero-alpha-D-manno-Heptose 1,7-bisphosphate. Reaction R09770. No gene is listed for this step.
Step 3: D-glycero-alpha-D-manno-Heptose 1,7-bisphosphate => D-glycero-alpha-D-manno-Heptose 1-phosphate. D-glycero-alpha-D-manno-Heptose 1,7-bisphosphate + H2O <=> D-glycero-alpha-D-manno-Heptose 1-phosphate + Orthophosphate (R09771, EC 3.1.3.83). Catalysed by D-glycero-D-manno-heptose 1,7-bisphosphate phosphatase: gmhB.
Step 4: D-glycero-alpha-D-manno-Heptose 1-phosphate => GDP-D-glycero-alpha-D-manno-heptose. Reaction R09772. No gene is listed for this step.

[Further reactions]
UDP-N-acetyl-alpha-D-glucosamine => UDP-2-acetamido-2,6-dideoxy-beta-L-arabino-hexos-4-ulose. UDP-N-acetyl-alpha-D-glucosamine <=> UDP-2-acetamido-2,6-dideoxy-beta-L-arabino-hexos-4-ulose + H2O (R09697, EC 4.2.1.115). Catalysed by UDP-N-acetylglucosamine 4,6-dehydratase: pseB (EZJ17_07855).
Pseudaminic acid => CMP-pseudaminic acid. Pseudaminic acid + CTP <=> CMP-pseudaminic acid + Diphosphate (R09843, EC 2.7.7.81). Catalysed by pseudaminic acid cytidylyltransferase: EZJ17_07825.
D-Mannose 6-phosphate <=> D-Mannose 1-phosphate (R01818, EC 5.4.2.8). Catalysed by phosphomannomutase / phosphoglucomutase: EZJ17_04435.
UDP-glucose <=> UDP-alpha-D-galactose (R00291, EC 5.1.3.2). Catalysed by UDP-glucose 4-epimerase: galE (EZJ17_07785).
alpha-D-Glucose 6-phosphate <=> D-Fructose 6-phosphate (R13199, EC 5.3.1.9). Catalysed by glucose-6-phosphate isomerase: EZJ17_09575.
N-Acetyl-D-glucosamine => N-Acetyl-alpha-D-glucosamine 1-phosphate. N-Acetyl-D-glucosamine + ATP <=> N-Acetyl-alpha-D-glucosamine 1-phosphate + ADP (R08968, EC 2.7.1.162, 2.7.1.-). Catalysed by N-acetylmuramate 1-kinase: EZJ17_05940.
D-Fructose => D-Fructose 6-phosphate. ATP + D-Fructose <=> ADP + D-Fructose 6-phosphate (R00760, EC 2.7.1.4). Catalysed by fructokinase: EZJ17_04320.

[Modules complete in this genome]
CMP-KDO biosynthesis, ribulose-5P => CMP-KDO (M00063)
ADP-LDmanHep biosynthesis, sedoheptulose-7P => ADP-LDmanHep (M00064)
dTDP-L-Rha biosynthesis, Glc-1P => dTDP-L-Rha (M00793)
UDP-GlcNAc biosynthesis, prokaryotes, Fru-6P => UDP-GlcNAc (M00909)
UDP-MurNAc biosynthesis, Fru-6P => UDP-MurNAc (M00995)
UDP-MurNAc biosynthesis, anhMurNAc => UDP-MurNAc (M00996)
